De Novo Triacylglycerol Biosynthesis TG(10:0/8:0/i-17:0) (SMP0101454, PW102494)

Organism: Mus musculus
Category: Metabolic

Summary:
A triglyceride (TG, triacylglycerol, TAG, or triacylglyceride) is an ester derived from glycerol and three fatty acids. Triglycerides are the main constituents of body fat in humans and other animals, as well as vegetable fat. They are also present in the blood to enable the bidirectional transference of adipose fat and blood glucose from the liver, and are a major component of human skin oils (Wikipedia). De novo biosynthesis of triglycerides is also known as the phosphatidic acid pathway, and it is mainly associated with the liver and adipose tissue. All membrane-localized enzymes are coloured dark green in the image. First, dihydroxyacetone phosphate (or glycerone phosphate) from glycolysis is used by the cytosolic enzyme glycerol-3-phosphate dehydrogenase [NAD(+)] to synthesize sn-glycerol 3-phosphate. Second, the mitochondrial outer membrane enzyme glycerol-3-phosphate acyltransferase esterifies an acyl-group to the sn-1 position of sn-glycerol 3-phosphate to form 1-acyl-sn-glycerol 3-phosphate (lysophosphatidic acid or LPA). The next three steps are localized to the endoplasmic reticulum membrane. The enzyme 1-acyl-sn-glycerol-3-phosphate acyltransferase converts LPA into phosphatidic acid (1,2-diacyl-sn-glycerol 3-phosphate) by esterifying an acyl-group to the sn-2 position of the glycerol backbone. Next, magnesium-dependent phosphatidate phosphatase catalyzes the conversion of phosphatidic acid into diacylglycerol. Last, the enzyme diacylglycerol O-acyltransferase synthesizes triacylglycerol from diacylglycerol and a fatty acyl-CoA.

Steps:
1. NADH + Dihydroxyacetone phosphate + Hydrogen Ion => NAD + Glycerol 3-phosphate; enzyme: Glycerol-3-phosphate dehydrogenase [NAD(+)], cytoplasmic (Gpd1)
2. Decanoyl-CoA + Glycerol 3-phosphate => Coenzyme A + LPA(10:0/0:0); enzyme: Glycerol-3-phosphate acyltransferase 1, mitochondrial (Gpam)
3. Transport: LPA(10:0/0:0) [Mitochondrial Outer Membrane] => LPA(10:0/0:0) [Endoplasmic Reticulum Membrane]
4. LPA(10:0/0:0) + Octanoyl-CoA => Coenzyme A + PA(10:0/8:0); enzyme: 1-acyl-sn-glycerol-3-phosphate acyltransferase beta (Agpat2)
5. Water + PA(10:0/8:0) => DG(10:0/8:0/0:0) + Phosphate; enzyme: Phosphatidate phosphatase LPIN1 (Lpin1)
6. Isoheptadecanoyl-CoA + DG(10:0/8:0/0:0) => Coenzyme A + TG(10:0/8:0/i-17:0); enzyme: Diacylglycerol O-acyltransferase 1 (Dgat1)

Linked pathways:
Glycolysis via Dihydroxyacetone phosphate

Proteins:
Diacylglycerol O-acyltransferase 1 (Dgat1, Q9Z2A7); Glycerol-3-phosphate acyltransferase 1, mitochondrial (Gpam, Q61586); Phosphatidate phosphatase LPIN1 (Lpin1, Q91ZP3); 1-acyl-sn-glycerol-3-phosphate acyltransferase beta (Agpat2, Q8K3K7); Glycerol-3-phosphate dehydrogenase [NAD(+)], cytoplasmic (Gpd1, P13707)

Metabolites:
Coenzyme A; DG(10:0/8:0/0:0); Decanoyl-CoA; Dihydroxyacetone phosphate; Glycerol 3-phosphate; Hydrogen Ion; Isoheptadecanoyl-CoA; LPA(10:0/0:0); NAD; NADH; Octanoyl-CoA; PA(10:0/8:0); Phosphate; TG(10:0/8:0/i-17:0); Water